Starch metabolism in an organism or community that the file does not name
Subsystem of Model Exported from COBRA Toolbox (Apolinario8/UC_projeto), a genome-scale metabolic model of an organism or community that the file does not name. It holds 6 reactions and 14 genes.
The model file names no subsystems; reactions are grouped by the subsystem or pathway that their identifiers have in BiGG, VMH, KEGG or MetaCyc, so a group may be only a fragment of its pathway.

1. glucose-1-phosphate adenylyltransferase (chloroplast), EC 2.7.7.27
   ATP + D-Glucose 1-phosphate -> ADPglucose + Diphosphate  (chloroplast)
   Genes: COBRAProtein720

2. starch synthase (300 glc units) (chloroplast)
   300 ADPglucose + H2O -> 300 ADP + 300 H+ + starch n=300 repeat units (80 repeat units amylose, 220 repeat units amylopectin, corresponds to maize starch)  (chloroplast)
   Genes: (COBRAProtein731 and COBRAProtein730) or (COBRAProtein731 and COBRAProtein729) or (COBRAProtein731 and COBRAProtein733) or (COBRAProtein732 and COBRAProtein730) or (COBRAProtein732 and COBRAProtein729) or (COBRAProtein732 and COBRAProtein733) or (COBRAProtein728 and COBRAProtein730) or (COBRAProtein728 and COBRAProtein729) or (COBRAProtein728 and COBRAProtein733) or (COBRAProtein727 and COBRAProtein730) or (COBRAProtein727 and COBRAProtein729) or (COBRAProtein727 and COBRAProtein733)

3. degradation of starch300 by phosphorylase, amylase, dextrinase, maltase (chloroplast), 1:5 glc-A:g1p (dark-dep rxn)
   49 H2O + 250 Phosphate + starch n=300 repeat units (80 repeat units amylose, 220 repeat units amylopectin, corresponds to maize starch) -> 250 D-Glucose 1-phosphate + 50 alpha-D-glucose  (chloroplast)
   Genes: COBRAProtein721 and COBRAProtein723 and (COBRAProtein725 or COBRAProtein726) and (COBRAProtein724 or COBRAProtein722) Closed in the default model.

4. degradation of starch300 by phosphorylase, amylase, dextrinase, maltase (chloroplast), 1:5 glc-B:g1p (dark-dep rxn)
   49 H2O + 250 Phosphate + starch n=300 repeat units (80 repeat units amylose, 220 repeat units amylopectin, corresponds to maize starch) -> 250 D-Glucose 1-phosphate + 50 beta-D-glucose  (chloroplast)
   Genes: COBRAProtein721 and COBRAProtein723 and (COBRAProtein725 or COBRAProtein726) and (COBRAProtein724 or COBRAProtein722) Closed in the default model.

5. degradation of starch300 by phosphorylase, amylase, dextrinase, maltase (chloroplast), 1:3 glc-A:g1p (light-dep rxn)
   74 H2O + 225 Phosphate + starch n=300 repeat units (80 repeat units amylose, 220 repeat units amylopectin, corresponds to maize starch) -> 225 D-Glucose 1-phosphate + 75 alpha-D-glucose  (chloroplast)
   Genes: COBRAProtein721 and COBRAProtein723 and (COBRAProtein725 or COBRAProtein726) and (COBRAProtein724 or COBRAProtein722)

6. degradation of starch300 by phosphorylase, amylase, dextrinase, maltase (chloroplast), 1:3 glc-B:g1p (light-dep rxn)
   74 H2O + 225 Phosphate + starch n=300 repeat units (80 repeat units amylose, 220 repeat units amylopectin, corresponds to maize starch) -> 225 D-Glucose 1-phosphate + 75 beta-D-glucose  (chloroplast)
   Genes: COBRAProtein721 and COBRAProtein723 and (COBRAProtein725 or COBRAProtein726) and (COBRAProtein724 or COBRAProtein722)

Genes: COBRAProtein720, COBRAProtein721, COBRAProtein723, COBRAProtein725, COBRAProtein726, COBRAProtein724, COBRAProtein722, COBRAProtein731, COBRAProtein730, COBRAProtein729, COBRAProtein733, COBRAProtein732, COBRAProtein728, COBRAProtein727